# Metabolic pathways - Camelina sativa (false flax) (part 3 of 15)
KEGG pathway csat01100
Organism: Camelina sativa (false flax) (Eukaryotes > Plants > Eudicots > Mustard family)
Projected from a reference pathway through KEGG orthologs, so not all of it need apply to this organism.

[Lycopene biosynthesis, geranylgeranyl-PP => lycopene (module M00097, complete in this genome)]
Step 3: 15-cis-Phytoene <=> 15,9'-dicis-Phytofluene. 15-cis-Phytoene + Plastoquinone <=> 15,9'-dicis-Phytofluene + Plastoquinol (R09653, EC 1.3.5.5). Catalysed by 15-cis-phytoene desaturase: 104719032, 104723803, 104732250.
Step 4: 15,9'-dicis-Phytofluene <=> 9,15,9'-tricis-zeta-Carotene. 15,9'-dicis-Phytofluene + Plastoquinone <=> 9,15,9'-tricis-zeta-Carotene + Plastoquinol (R09654, EC 1.3.5.5). Catalysed by 15-cis-phytoene desaturase: 104719032, 104723803, 104732250.
Step 5: 9,15,9'-tricis-zeta-Carotene <=> 9,9'-dicis-zeta-Carotene (R09655, EC 5.2.1.12). Catalysed by zeta-carotene isomerase: 104739709, 104755305, 104769441.
Step 6: 9,9'-dicis-zeta-Carotene <=> 7,9,9'-tricis-Neurosporene. 9,9'-dicis-zeta-Carotene + Quinone <=> 7,9,9'-tricis-Neurosporene + Hydroquinone (R09656, EC 1.3.5.6). Catalysed by zeta-carotene desaturase: 104705395, ZDS (104744597), 104764122.
Step 7: 7,9,9'-tricis-Neurosporene <=> 7,9,7',9'-tetracis-Lycopene. 7,9,9'-tricis-Neurosporene + Quinone <=> 7,9,7',9'-tetracis-Lycopene + Hydroquinone (R09658, EC 1.3.5.6). Catalysed by zeta-carotene desaturase: 104705395, ZDS, 104764122.
Step 8: 7,9,7',9'-tetracis-Lycopene <=> Lycopene (R07512, EC 5.2.1.13). Catalysed by prolycopene isomerase: 104739241, 104759100, 104764727, 104764772, 104764782, 104764820.
Step 9: From the product of step 2: 15-cis-Phytoene <=> all-trans-Phytofluene. Reaction R09692. No gene is listed for this step.
Step 10: all-trans-Phytofluene <=> all-trans-zeta-Carotene. all-trans-Phytofluene + Acceptor <=> all-trans-zeta-Carotene + Reduced acceptor (R04787, EC 1.3.5.5). Catalysed by 15-cis-phytoene desaturase: 104719032, 104723803, 104732250.
Step 11: all-trans-zeta-Carotene <=> all-trans-Neurosporene. all-trans-zeta-Carotene + Reduced acceptor + Oxygen <=> all-trans-Neurosporene + 2 H2O + Acceptor (R04798, EC 1.3.5.6). Catalysed by zeta-carotene desaturase: 104705395, ZDS, 104764122.
Step 12: all-trans-Neurosporene <=> Lycopene. all-trans-Neurosporene + Reduced acceptor + Oxygen <=> Lycopene + Acceptor + 2 H2O (R04800, EC 1.3.5.6). Catalysed by zeta-carotene desaturase: 104705395, ZDS, 104764122.

[Photorespiration (module M00532, complete in this genome)]
Step 1: D-Ribulose 1,5-bisphosphate <=> 2-Phosphoglycolate + 3-Phospho-D-glycerate. D-Ribulose 1,5-bisphosphate + Oxygen <=> 3-Phospho-D-glycerate + 2-Phosphoglycolate (R03140, EC 4.1.1.39). Catalysed by ribulose-bisphosphate carboxylase large chain: 109132455, rbcL; ribulose-bisphosphate carboxylase small chain: 104701308, 104719509, 104719510, 104724195, 104724198, 104724199, 104733000, 104733001, 104733002, 104750505, 104787713.
Step 2: 2-Phosphoglycolate <=> Glycolate. 2-Phosphoglycolate + H2O <=> Glycolate + Orthophosphate (R01334, EC 3.1.3.18). Catalysed by phosphoglycolate phosphatase: 104719313, 104724047, 104724587, 104732583, 104762993, 104772064.
Step 3: Glycolate + Oxygen <=> Glyoxylate + Hydrogen peroxide (R00475, EC 1.1.3.15). Catalysed by (S)-2-hydroxy-acid oxidase: 104704442, 104713521, 104718487, 104723232, 104745685, 104745716, 104745717, 104745718, 104751735, 104765218, 104765256, 104765259, 104778927, 104779214, 104779225, 104792976.
Step 4: Hydrogen peroxide => Oxygen. 2 Hydrogen peroxide <=> Oxygen + 2 H2O (R00009, EC 1.11.1.6). Catalysed by catalase: 104716627, 104721278, 104729703, 104740758, 104740759, 104756416, 104756417, 104776181, 104776182.
Step 5: From the product of step 3: Glyoxylate + L-Glutamate <=> 2-Oxoglutarate + Glycine. Glycine + 2-Oxoglutarate <=> Glyoxylate + L-Glutamate (R00372, EC 2.6.1.4, 2.6.1.44). Catalysed by alanine-glyoxylate transaminase / (R)-3-amino-2-methylpropionate-pyruvate transaminase: 104716249, 104720888, 104729284, 104745038, 104746167, 104782278, 104792641; alanine-glyoxylate transaminase / serine-glyoxylate transaminase / serine-pyruvate transaminase: 104747267, 104766621, 104793777; glutamate--glyoxylate aminotransferase: 104701699, 104712607, 104741047, 104750897, 104756699, 104776459.
* Alternative to step 5: Glyoxylate <=> Glycine. L-Alanine + Glyoxylate <=> Pyruvate + Glycine (R00369, EC 2.6.1.44). Catalysed by alanine-glyoxylate transaminase / (R)-3-amino-2-methylpropionate-pyruvate transaminase: 104716249, 104720888, 104729284, 104745038, 104746167, 104782278, 104792641; alanine-glyoxylate transaminase / serine-glyoxylate transaminase / serine-pyruvate transaminase: 104747267, 104766621, 104793777; glutamate--glyoxylate aminotransferase: 104701699, 104712607, 104741047, 104750897, 104756699, 104776459.
Step 6: Glycine <=> L-Serine. 5,10-Methylenetetrahydrofolate + Glycine + H2O <=> Tetrahydrofolate + L-Serine (R00945, EC 2.1.2.1). Catalysed by glycine hydroxymethyltransferase: 104706990, 104716325, 104716927, 104719068, 104719072, 104720962, 104721581, 104729369, 104730020, 104732290, 104732315, 104732316, 104732317, 104732318, 104732320, 104736700, 104738226, 104740900, 104742090, 104756546, 104772999, 104776320, 104777500, 104787288, 109124625.
Step 7: L-Serine + Glyoxylate <=> Hydroxypyruvate + Glycine (R00588, EC 2.6.1.45). Catalysed by alanine-glyoxylate transaminase / serine-glyoxylate transaminase / serine-pyruvate transaminase: 104747267, 104766621, 104793777.
Step 8: Hydroxypyruvate <=> D-Glycerate. D-Glycerate + NAD+ <=> Hydroxypyruvate + NADH + H+ (R01388, EC 1.1.1.29, 1.1.1.81). Catalysed by glycerate dehydrogenase: 104701425, 104750624, 104787836; glyoxylate/hydroxypyruvate reductase: 104703458, 104714395, 104752546, 104755523, 104771481, 104783141, 104784763, 104793524. Alternatively: D-Glycerate + NADP+ <=> Hydroxypyruvate + NADPH + H+ (R01392, EC 1.1.1.79, 1.1.1.81). Catalysed by glyoxylate/hydroxypyruvate reductase: 104703458, 104714395, 104752546, 104755523, 104771481, 104783141, 104784763, 104793524; glyoxylate/succinic semialdehyde reductase: 104740463, 104747092, 104756097, 104766463, 104775879, 104790215.
Step 9: D-Glycerate <=> 3-Phospho-D-glycerate. ATP + D-Glycerate <=> ADP + 3-Phospho-D-glycerate (R01514, EC 2.7.1.31). Catalysed by D-glycerate 3-kinase: 104703407, 104714343, 104752485.
Step 10: From the product of step 7: Glycine <=> Ammonia. Glycine + Tetrahydrofolate + NAD+ <=> 5,10-Methylenetetrahydrofolate + Ammonia + CO2 + NADH + H+ (R01221, EC 1.4.1.27). Catalysed by glycine cleavage system P protein (glycine dehydrogenase): 104703135, 104714074, 104716864, 104721517, 104733159, 104752244; dihydrolipoyl dehydrogenase: 104718761, 104732009, 104742309, 104746038, 104746068, MTLPD1, 104765540, 104765571, 104777716, 104781785, 104782055; glycine cleavage system T protein (aminomethyltransferase): 104739832, 104755441, 104770626; glycine cleavage system H protein: 104706196, 104735938, 104741846, 104757616, 104770223, 104777278, 104781911, 104781940, 104786017, 104786041, 104792264, 104792293.

[De novo purine biosynthesis, PRPP + glutamine => IMP (module M00048, complete in this genome)]
Step 1: 5-Phospho-alpha-D-ribose 1-diphosphate + L-Glutamine <=> 5-Phosphoribosylamine. 5-Phosphoribosylamine + Diphosphate + L-Glutamate <=> L-Glutamine + 5-Phospho-alpha-D-ribose 1-diphosphate + H2O (R01072, EC 2.4.2.14). Catalysed by amidophosphoribosyltransferase: 104716658, 104721317, 104729741, 104747451.
Step 2: 5-Phosphoribosylamine <=> 5'-Phosphoribosylglycinamide. ATP + 5-Phosphoribosylamine + Glycine <=> ADP + Orthophosphate + 5'-Phosphoribosylglycinamide (R04144, EC 6.3.4.13). Catalysed by phosphoribosylamine---glycine ligase: 104739583, 104755189, 104768154.
Step 3: 5'-Phosphoribosylglycinamide <=> 5'-Phosphoribosyl-N-formylglycinamide. 10-Formyltetrahydrofolate + 5'-Phosphoribosylglycinamide <=> Tetrahydrofolate + 5'-Phosphoribosyl-N-formylglycinamide (R04325, EC 2.1.2.2). Catalysed by phosphoribosylglycinamide formyltransferase: 104741729, 104757515, 104777160.
Step 4: 5'-Phosphoribosyl-N-formylglycinamide <=> 2-(Formamido)-N1-(5'-phosphoribosyl)acetamidine. ATP + 5'-Phosphoribosyl-N-formylglycinamide + L-Glutamine + H2O <=> ADP + Orthophosphate + 2-(Formamido)-N1-(5'-phosphoribosyl)acetamidine + L-Glutamate (R04463, EC 6.3.5.3). Catalysed by phosphoribosylformylglycinamidine synthase: 104702152, 104713064, 104751295.
Step 5: 2-(Formamido)-N1-(5'-phosphoribosyl)acetamidine <=> Aminoimidazole ribotide. ATP + 2-(Formamido)-N1-(5'-phosphoribosyl)acetamidine <=> ADP + Orthophosphate + Aminoimidazole ribotide (R04208, EC 6.3.3.1). Catalysed by phosphoribosylformylglycinamidine cyclo-ligase: 104712115, 104715662, 104781373, 109124459.
Step 6: Aminoimidazole ribotide <=> 5-Carboxyamino-1-(5-phospho-D-ribosyl)imidazole. Reaction R07404. No gene is listed for this step.
Step 7: 5-Carboxyamino-1-(5-phospho-D-ribosyl)imidazole <=> 1-(5-Phospho-D-ribosyl)-5-amino-4-imidazolecarboxylate. Reaction R07405. No gene is listed for this step.
* Alternative to steps 6-7: Aminoimidazole ribotide <=> 1-(5-Phospho-D-ribosyl)-5-amino-4-imidazolecarboxylate. 1-(5-Phospho-D-ribosyl)-5-amino-4-imidazolecarboxylate <=> Aminoimidazole ribotide + CO2 (R04209, EC 4.1.1.21). Catalysed by phosphoribosylaminoimidazole carboxylase: 104782201, 104785717, 104792562.
Step 8: 1-(5-Phospho-D-ribosyl)-5-amino-4-imidazolecarboxylate <=> 1-(5'-Phosphoribosyl)-5-amino-4-(N-succinocarboxamide)-imidazole. ATP + 1-(5-Phospho-D-ribosyl)-5-amino-4-imidazolecarboxylate + L-Aspartate <=> ADP + Orthophosphate + 1-(5'-Phosphoribosyl)-5-amino-4-(N-succinocarboxamide)-imidazole (R04591, EC 6.3.2.6). Catalysed by phosphoribosylaminoimidazole-succinocarboxamide synthase: 104746529, 104765998, 104786059.
Step 9: 1-(5'-Phosphoribosyl)-5-amino-4-(N-succinocarboxamide)-imidazole <=> 1-(5'-Phosphoribosyl)-5-amino-4-imidazolecarboxamide. 1-(5'-Phosphoribosyl)-5-amino-4-(N-succinocarboxamide)-imidazole <=> Fumarate + 1-(5'-Phosphoribosyl)-5-amino-4-imidazolecarboxamide (R04559, EC 4.3.2.2). Catalysed by adenylosuccinate lyase: 104718473, 104723219, 104729055, 104773339.
Step 10: 1-(5'-Phosphoribosyl)-5-amino-4-imidazolecarboxamide <=> 1-(5'-Phosphoribosyl)-5-formamido-4-imidazolecarboxamide. 10-Formyltetrahydrofolate + 1-(5'-Phosphoribosyl)-5-amino-4-imidazolecarboxamide <=> Tetrahydrofolate + 1-(5'-Phosphoribosyl)-5-formamido-4-imidazolecarboxamide (R04560, EC 2.1.2.3). Catalysed by phosphoribosylaminoimidazolecarboxamide formyltransferase / IMP cyclohydrolase: 104781903, 104786048, 104792259.
Step 11: 1-(5'-Phosphoribosyl)-5-formamido-4-imidazolecarboxamide <=> IMP. IMP + H2O <=> 1-(5'-Phosphoribosyl)-5-formamido-4-imidazolecarboxamide (R01127, EC 3.5.4.10). Catalysed by phosphoribosylaminoimidazolecarboxamide formyltransferase / IMP cyclohydrolase: 104781903, 104786048, 104792259.

[Methionine salvage pathway (module M00034, complete in this genome)]
Step 1: L-Methionine <=> S-Adenosyl-L-methionine. Orthophosphate + Diphosphate + S-Adenosyl-L-methionine <=> ATP + L-Methionine + H2O (R00177, EC 2.5.1.6). Catalysed by S-adenosylmethionine synthetase: 104707924, 104713423, 104737604, 104738733, 104746085, 104765582, 104782106, 104782200, 104783296, 104784593, 104785835, 104792468, 104793691.
Step 2: S-Adenosyl-L-methionine <=> S-Adenosylmethioninamine. S-Adenosyl-L-methionine + H+ <=> S-Adenosylmethioninamine + CO2 (R00178, EC 4.1.1.50). Catalysed by S-adenosylmethionine decarboxylase: 104705882, 104706206, 104735620, 104735948, 104744323, 104763809, 104769843, 104770233, 104774421.
Step 3: S-Adenosylmethioninamine <=> 5'-Methylthioadenosine. S-Adenosylmethioninamine + Putrescine <=> 5'-Methylthioadenosine + Spermidine (R01920, EC 2.5.1.16). Catalysed by spermidine synthase: 104701671, 104712576, 104725830, 104728252, 104741081, 104750874, 104756744, 104761323, 104776504.
Step 4: 5'-Methylthioadenosine <=> 5-Methylthio-D-ribose. 5'-Methylthioadenosine + H2O <=> Adenine + 5-Methylthio-D-ribose (R01401, EC 3.2.2.16). Catalysed by 5'-methylthioadenosine nucleosidase: 104716161, 104720792, 104729184, 104729734.
Step 5: 5-Methylthio-D-ribose <=> S-Methyl-5-thio-D-ribose 1-phosphate. ATP + 5-Methylthio-D-ribose <=> ADP + S-Methyl-5-thio-D-ribose 1-phosphate (R04143, EC 2.7.1.100). Catalysed by 5-methylthioribose kinase: 104742519, 104758292, 104777903.
Step 6: S-Methyl-5-thio-D-ribose 1-phosphate <=> S-Methyl-5-thio-D-ribulose 1-phosphate (R04420, EC 5.3.1.23). Catalysed by methylthioribose-1-phosphate isomerase: 104699113, 104747206, 104766565.
Step 7: S-Methyl-5-thio-D-ribulose 1-phosphate <=> 2,3-Diketo-5-methylthiopentyl-1-phosphate. S-Methyl-5-thio-D-ribulose 1-phosphate <=> 2,3-Diketo-5-methylthiopentyl-1-phosphate + H2O (R07392, EC 4.2.1.109). Catalysed by methylthioribulose 1-phosphate dehydratase / enolase-phosphatase E1: 104725902, 104728891, 104761408.
Step 8: 2,3-Diketo-5-methylthiopentyl-1-phosphate <=> 2-Hydroxy-3-keto-5-methylthiopentenyl-1-phosphate. Reaction R07393. No gene is listed for this step.
Step 9: 2-Hydroxy-3-keto-5-methylthiopentenyl-1-phosphate <=> 1,2-Dihydroxy-5-(methylthio)pent-1-en-3-one. Reaction R07394. No gene is listed for this step.
* Alternative to steps 8-9: 2,3-Diketo-5-methylthiopentyl-1-phosphate <=> 1,2-Dihydroxy-5-(methylthio)pent-1-en-3-one. 2,3-Diketo-5-methylthiopentyl-1-phosphate + H2O <=> 1,2-Dihydroxy-5-(methylthio)pent-1-en-3-one + Orthophosphate (R07395, EC 3.1.3.77). Catalysed by methylthioribulose 1-phosphate dehydratase / enolase-phosphatase E1: 104725902, 104728891, 104761408.
Step 10: 1,2-Dihydroxy-5-(methylthio)pent-1-en-3-one <=> 4-Methylthio-2-oxobutanoic acid. 1,2-Dihydroxy-5-(methylthio)pent-1-en-3-one + Oxygen <=> 4-Methylthio-2-oxobutanoic acid + Formate (R07364, EC 1.13.11.54). Catalysed by 1,2-dihydroxy-3-keto-5-methylthiopentene dioxygenase: 104700634, 104718952, 104718954, 104723711, 104723713, 104725072, 104732167, 104732170, 104747705, 104760571, 104767223, 104771533.
Step 11: 4-Methylthio-2-oxobutanoic acid => L-Methionine. 4-Methylthio-2-oxobutanoic acid + L-Glutamate <=> L-Methionine + 2-Oxoglutarate (R07396, EC 2.6.1.5). Catalysed by tyrosine aminotransferase: 104707597, 104716905, 104716943, 104717364, 104717365, 104720487, 104722058, 104722059, 104722060, 104725917, 104729122, 104730504, 104730505, 104731110, 104732579, 104737296, 104761425, 104785743. Alternatively: L-Glutamine + 4-Methylthio-2-oxobutanoic acid <=> 2-Oxoglutaramate + L-Methionine (R12507, EC 2.6.1.117). Catalysed by L-glutamine---4-(methylsulfanyl)-2-oxobutanoate aminotransferase: 104702549, 104713438, 104751661.

[Glycolysis (Embden-Meyerhof pathway), glucose => pyruvate (module M00001, complete in this genome)]
Step 1: alpha-D-Glucose <=> alpha-D-Glucose 6-phosphate. ATP + alpha-D-Glucose <=> ADP + alpha-D-Glucose 6-phosphate (R01786, EC 2.7.1.1). Catalysed by hexokinase: 104702455, 104716335, 104717285, 104720976, 104721958, 104726569, 104730424, 104742580, 104746409, 104747912, 104758074, 104758355, 104765881, 104766855, 104777701, 104779275, 104784979, 104787315.
Step 2: alpha-D-Glucose 6-phosphate <=> D-Fructose 6-phosphate. Reaction R13199 (104717813, 104722523, 104725208, 104730990, 104760690, 104771403), as in step 9 of module M00004.
Step 3: D-Fructose 6-phosphate <=> D-Fructose 1,6-bisphosphate. ATP + D-Fructose 6-phosphate <=> ADP + D-Fructose 1,6-bisphosphate (R00756, EC 2.7.1.11). Catalysed by 6-phosphofructokinase 1: 104702785, 104711369, 104713691, 104716884, 104717276, 104717619, 104721537, 104721944, 104722328, 104726213, 104726749, 104729982, 104730416, 104733285, 104733447, 104738976, 104751887, 104761724, 104761725, 104762274, 104780688, 104791089.
Step 4: D-Fructose 1,6-bisphosphate <=> Glycerone phosphate + D-Glyceraldehyde 3-phosphate. Reaction R01068 (104702675, 104709958, 104710018, 104711852, 104713576, 104716174, 104717589, 104717591, 104720806, 104722297, 104722298, 104729198, 104730750, 104730751, 104737820, 104751788, 104768554, 104779412, 104781146, 104782066, 104785880, 104791552, 104792423), as in step 5 of module M00165.
Step 5: Glycerone phosphate <=> D-Glyceraldehyde 3-phosphate. Reaction R01015 (104702660, 104712176, 104713560, 104751772, 104781426, 109124493), as in step 4 of module M00165.
Step 6: D-Glyceraldehyde 3-phosphate <=> 3-Phospho-D-glyceroyl phosphate. Reaction R01061 (104703310, 104714247, 104739996, 104740315, 104744517, 104752389, 104755625, 104755947, 104764045, 104771812, GAPC2, 104793704, 109124820), as in step 3 of module M00165.
Step 7: 3-Phospho-D-glyceroyl phosphate <=> 3-Phospho-D-glycerate. Reaction R01512 (104703313, 104714251, 104745499, 104752392, 104765046, PGK1), as in step 2 of module M00165.
Step 8: 3-Phospho-D-glycerate <=> 2-Phospho-D-glycerate. 2-Phospho-D-glycerate <=> 3-Phospho-D-glycerate (R01518, EC 5.4.2.11, 5.4.2.12). Catalysed by 2,3-bisphosphoglycerate-dependent phosphoglycerate mutase: 104702588, 104713480, 104728520, 104740915, 104751699, 104756565, 104776338; 2,3-bisphosphoglycerate-independent phosphoglycerate mutase: 104743192, 104755179, 104764544; 2,3-bisphosphoglycerate-dependent phosphoglycerate mutase: 104699043, 104708709, 104711597, 104734428, 104768602, 104780877.
Step 9: 2-Phospho-D-glycerate <=> Phosphoenolpyruvate. 2-Phospho-D-glycerate <=> Phosphoenolpyruvate + H2O (R00658, EC 4.2.1.11). Catalysed by enolase 1/2/3: 104700545, 104702110, 104704388, 104711855, 104713031, 104749925, 104751273, 104781149, 104782074, 104785873, 104786728, 104791555, 104792431.
Step 10: Phosphoenolpyruvate <=> Pyruvate. ATP + Pyruvate <=> ADP + Phosphoenolpyruvate (R00200, EC 2.7.1.40). Catalysed by pyruvate kinase: 104708221, 104711421, 104711461, 104711857, 104712201, 104712224, 104712225, 104712227, 104717610, 104722319, 104725808, 104726187, 104726996, 104728055, 104730771, 104733149, 104734889, 104741674, 104741843, 104744510, PKP-ALPHA (104746768), 104757298, 104757612, 104761302, 104761694, 104762510, 104764040, 104766194, 104769077, 104777276, 104780740, 104781154, 104781470, 104782078, 104785868, 104787989, 104791561, 104791873, 104792435, 104793282.

[Phylloquinone biosynthesis, chorismate (+ phytyl-PP) => phylloquinol (module M00932, complete in this genome)]
Step 1: Chorismate <=> Isochorismate (R01717, EC 5.4.4.2). Catalysed by menaquinone-specific isochorismate synthase: 104702198, 104713110, 104740585, 104751339, 104756231, 104776004; isochorismate synthase / 2-succinyl-5-enolpyruvyl-6-hydroxy-3-cyclohexene-1-carboxylate synthase / 2-succinyl-6-hydroxy-2,4-cyclohexadiene-1-carboxylate synthase / o-succinylbenzoate synthase: 104704752, 104750694, 104787948.
Step 2: Isochorismate <=> 2-Succinyl-5-enolpyruvyl-6-hydroxy-3-cyclohexene-1-carboxylate. Isochorismate + 2-Oxoglutarate <=> 2-Succinyl-5-enolpyruvyl-6-hydroxy-3-cyclohexene-1-carboxylate + CO2 (R08165, EC 2.2.1.9). Catalysed by isochorismate synthase / 2-succinyl-5-enolpyruvyl-6-hydroxy-3-cyclohexene-1-carboxylate synthase / 2-succinyl-6-hydroxy-2,4-cyclohexadiene-1-carboxylate synthase / o-succinylbenzoate synthase: 104704752, 104750694, 104787948.
Step 3: 2-Succinyl-5-enolpyruvyl-6-hydroxy-3-cyclohexene-1-carboxylate <=> (1R,6R)-6-Hydroxy-2-succinylcyclohexa-2,4-diene-1-carboxylate. 2-Succinyl-5-enolpyruvyl-6-hydroxy-3-cyclohexene-1-carboxylate <=> (1R,6R)-6-Hydroxy-2-succinylcyclohexa-2,4-diene-1-carboxylate + Pyruvate (R08166, EC 4.2.99.20). Catalysed by isochorismate synthase / 2-succinyl-5-enolpyruvyl-6-hydroxy-3-cyclohexene-1-carboxylate synthase / 2-succinyl-6-hydroxy-2,4-cyclohexadiene-1-carboxylate synthase / o-succinylbenzoate synthase: 104704752, 104750694, 104787948.
Step 4: (1R,6R)-6-Hydroxy-2-succinylcyclohexa-2,4-diene-1-carboxylate <=> 2-Succinylbenzoate. 2-Succinylbenzoate + H2O <=> (1R,6R)-6-Hydroxy-2-succinylcyclohexa-2,4-diene-1-carboxylate (R04031, EC 4.2.1.113). Catalysed by isochorismate synthase / 2-succinyl-5-enolpyruvyl-6-hydroxy-3-cyclohexene-1-carboxylate synthase / 2-succinyl-6-hydroxy-2,4-cyclohexadiene-1-carboxylate synthase / o-succinylbenzoate synthase: 104704752, 104750694, 104787948.
Step 5: 2-Succinylbenzoate <=> 2-Succinylbenzoyl-CoA. ATP + 2-Succinylbenzoate + CoA <=> AMP + Diphosphate + 2-Succinylbenzoyl-CoA (R04030, EC 6.2.1.26). Catalysed by o-succinylbenzoate---CoA ligase: 104741653, 104757423, 104778959.
Step 6: 2-Succinylbenzoyl-CoA <=> 1,4-Dihydroxy-2-naphthoyl-CoA. 2-Succinylbenzoyl-CoA <=> 1,4-Dihydroxy-2-naphthoyl-CoA + H2O (R07263, EC 4.1.3.36). Catalysed by naphthoate synthase: 104703642, 104752723, 104787117.
Step 7: 1,4-Dihydroxy-2-naphthoyl-CoA <=> 1,4-Dihydroxy-2-naphthoate. 1,4-Dihydroxy-2-naphthoyl-CoA + H2O <=> 1,4-Dihydroxy-2-naphthoate + CoA (R07262, EC 3.1.2.28). Catalysed by 1,4-dihydroxy-2-naphthoyl-CoA hydrolase: 104723224, 104725379, 104758130, 104760877, 104777747.
Step 8: 1,4-Dihydroxy-2-naphthoate <=> 2-Carboxy-1,4-naphthoquinone. Reaction R12254. No gene is listed for this step.
Step 9: 2-Carboxy-1,4-naphthoquinone + Phytyl diphosphate <=> 2-Phytyl-1,4-naphthoquinone. Phytyl diphosphate + 2-Carboxy-1,4-naphthoquinone <=> 2-Phytyl-1,4-naphthoquinone + Diphosphate + CO2 (R12255, EC 2.5.1.130). Catalysed by 2-carboxy-1,4-naphthoquinone phytyltransferase: 104703646, 104787111.
Step 10: 2-Phytyl-1,4-naphthoquinone <=> Demethylphylloquinol. 2-Phytyl-1,4-naphthoquinone + NADPH + H+ <=> Demethylphylloquinol + NADP+ (R11061, EC 1.6.5.12). Catalysed by demethylphylloquinone reductase: 104708204, 104734909, 104769096.
Step 11: Demethylphylloquinol <=> Phylloquinol. Demethylphylloquinol + S-Adenosyl-L-methionine <=> Phylloquinol + S-Adenosyl-L-homocysteine (R04994, EC 2.1.1.329). Catalysed by demethylphylloquinol methyltransferase: 104741051, 104756704, 104776464.

[Riboflavin biosynthesis, plants and bacteria, GTP => riboflavin/FMN/FAD (module M00125, complete in this genome)]
Step 1: GTP <=> 2,5-Diamino-6-(5-phospho-D-ribosylamino)pyrimidin-4(3H)-one. GTP + 4 H2O <=> Formate + 2,5-Diamino-6-(5-phospho-D-ribosylamino)pyrimidin-4(3H)-one + 2 Orthophosphate (R00425, EC 3.5.4.25). Catalysed by 3,4-dihydroxy 2-butanone 4-phosphate synthase / GTP cyclohydrolase II: 104702781, 104713687, 104726566, 104727060, 104737066, 104742332, 104751883, 104762090, 104762586.
Step 2: 2,5-Diamino-6-(5-phospho-D-ribosylamino)pyrimidin-4(3H)-one <=> 5-Amino-6-(5'-phosphoribosylamino)uracil. 2,5-Diamino-6-(5-phospho-D-ribosylamino)pyrimidin-4(3H)-one + H2O <=> 5-Amino-6-(5'-phosphoribosylamino)uracil + Ammonia (R03459, EC 3.5.4.26). Catalysed by diaminohydroxyphosphoribosylaminopyrimidine deaminase / 5-amino-6-(5-phosphoribosylamino)uracil reductase: 104711199, 104718241, 104722967, 104780538, 104790948.
Step 3: 5-Amino-6-(5'-phosphoribosylamino)uracil <=> 5-Amino-6-(5'-phospho-D-ribitylamino)uracil. 5-Amino-6-(5'-phospho-D-ribitylamino)uracil + NADP+ <=> 5-Amino-6-(5'-phosphoribosylamino)uracil + NADPH + H+ (R03458, EC 1.1.1.193). Catalysed by diaminohydroxyphosphoribosylaminopyrimidine deaminase / 5-amino-6-(5-phosphoribosylamino)uracil reductase: 104711199, 104718241, 104722967, 104780538, 104790948.
Step 4: 5-Amino-6-(5'-phospho-D-ribitylamino)uracil <=> 5-Amino-6-(1-D-ribitylamino)uracil. 5-Amino-6-(5'-phospho-D-ribitylamino)uracil + H2O <=> 5-Amino-6-(1-D-ribitylamino)uracil + Orthophosphate (R07280, EC 3.1.3.104). Catalysed by 5-amino-6-(5-phospho-D-ribitylamino)uracil phosphatase: 104707452, 104718697, 104737154.
Step 5: New starting compound: D-Ribulose 5-phosphate <=> L-3,4-Dihydroxybutan-2-one 4-phosphate. D-Ribulose 5-phosphate <=> L-3,4-Dihydroxybutan-2-one 4-phosphate + Formate (R07281, EC 4.1.99.12). Catalysed by 3,4-dihydroxy 2-butanone 4-phosphate synthase / GTP cyclohydrolase II: 104702781, 104713687, 104726566, 104727060, 104737066, 104742332, 104751883, 104762090, 104762586.
Step 6: 5-Amino-6-(1-D-ribitylamino)uracil + L-3,4-Dihydroxybutan-2-one 4-phosphate <=> 6,7-Dimethyl-8-(D-ribityl)lumazine. 5-Amino-6-(1-D-ribitylamino)uracil + L-3,4-Dihydroxybutan-2-one 4-phosphate <=> 6,7-Dimethyl-8-(D-ribityl)lumazine + 2 H2O + Orthophosphate (R04457, EC 2.5.1.78). Catalysed by 6,7-dimethyl-8-ribityllumazine synthase: 104782946, 104784934, 104793343.
Step 7: 6,7-Dimethyl-8-(D-ribityl)lumazine <=> Riboflavin. 2 6,7-Dimethyl-8-(D-ribityl)lumazine <=> Riboflavin + 5-Amino-6-(1-D-ribitylamino)uracil (R00066, EC 2.5.1.9). Catalysed by riboflavin synthase: 104766759.
Step 8: Riboflavin <=> FMN. ATP + Riboflavin <=> ADP + FMN (R00549, EC 2.7.1.26). Catalysed by riboflavin kinase / FMN hydrolase: 104722914.
Step 9: FMN <=> FAD. ATP + FMN <=> Diphosphate + FAD (R00161, EC 2.7.7.2). Catalysed by FAD synthetase: 104708257, 104734854, 104769042, 104770689.

[C5 isoprenoid biosynthesis, non-mevalonate pathway (module M00096, complete in this genome)]
Step 1: D-Glyceraldehyde 3-phosphate + Pyruvate <=> 1-Deoxy-D-xylulose 5-phosphate. Pyruvate + D-Glyceraldehyde 3-phosphate <=> 1-Deoxy-D-xylulose 5-phosphate + CO2 (R05636, EC 2.2.1.7). Catalysed by 1-deoxy-D-xylulose-5-phosphate synthase: 104705402, 104718467, 104718847, 104723599, 104735152, 104746576, 104769361, 104786524.
Step 2: 1-Deoxy-D-xylulose 5-phosphate <=> 2-C-Methyl-D-erythritol 4-phosphate. 2-C-Methyl-D-erythritol 4-phosphate + NADP+ <=> 1-Deoxy-D-xylulose 5-phosphate + NADPH + H+ (R05688, EC 1.1.1.267). Catalysed by 1-deoxy-D-xylulose-5-phosphate reductoisomerase: 104726878, 104726881, 104740299, 104740429, 104740436, 104762411, 104762412.
Step 3: 2-C-Methyl-D-erythritol 4-phosphate <=> 4-(Cytidine 5'-diphospho)-2-C-methyl-D-erythritol. 2-C-Methyl-D-erythritol 4-phosphate + CTP <=> 4-(Cytidine 5'-diphospho)-2-C-methyl-D-erythritol + Diphosphate (R05633, EC 2.7.7.60). Catalysed by 2-C-methyl-D-erythritol 4-phosphate cytidylyltransferase: 104710168, 104779591, 104790032.
Step 4: 4-(Cytidine 5'-diphospho)-2-C-methyl-D-erythritol <=> 2-Phospho-4-(cytidine 5'-diphospho)-2-C-methyl-D-erythritol. 4-(Cytidine 5'-diphospho)-2-C-methyl-D-erythritol + ATP <=> 2-Phospho-4-(cytidine 5'-diphospho)-2-C-methyl-D-erythritol + ADP (R05634, EC 2.7.1.148). Catalysed by 4-diphosphocytidyl-2-C-methyl-D-erythritol kinase: 104752589, 104787046.
Step 5: 2-Phospho-4-(cytidine 5'-diphospho)-2-C-methyl-D-erythritol <=> 2-C-Methyl-D-erythritol 2,4-cyclodiphosphate. 2-Phospho-4-(cytidine 5'-diphospho)-2-C-methyl-D-erythritol <=> 2-C-Methyl-D-erythritol 2,4-cyclodiphosphate + CMP (R05637, EC 4.6.1.12). Catalysed by 2-C-methyl-D-erythritol 2,4-cyclodiphosphate synthase: 104704018, 104705227, 104714751, 104753063.
Step 6: 2-C-Methyl-D-erythritol 2,4-cyclodiphosphate <=> 1-Hydroxy-2-methyl-2-butenyl 4-diphosphate. 2-C-Methyl-D-erythritol 2,4-cyclodiphosphate + 2 Reduced ferredoxin <=> 1-Hydroxy-2-methyl-2-butenyl 4-diphosphate + H2O + 2 Oxidized ferredoxin (R08689, EC 1.17.7.1). Catalysed by (E)-4-hydroxy-3-methylbut-2-enyl-diphosphate synthase: 104726648, 104738059, 104762167. Alternatively: 1-Hydroxy-2-methyl-2-butenyl 4-diphosphate + H2O + Oxidized flavodoxin <=> 2-C-Methyl-D-erythritol 2,4-cyclodiphosphate + Reduced flavodoxin (R10859, EC 1.17.7.3). Catalysed by (E)-4-hydroxy-3-methylbut-2-enyl-diphosphate synthase: 104726648, 104738059, 104762167.
Step 7: 1-Hydroxy-2-methyl-2-butenyl 4-diphosphate <=> Isopentenyl diphosphate. 1-Hydroxy-2-methyl-2-butenyl 4-diphosphate + 2 Reduced ferredoxin + 2 H+ <=> Isopentenyl diphosphate + 2 Oxidized ferredoxin + H2O (R05884, EC 1.17.7.4). Catalysed by 4-hydroxy-3-methylbut-2-en-1-yl diphosphate reductase: 104716708, 104729791.
Step 8: Isopentenyl diphosphate <=> Dimethylallyl diphosphate (R01123, EC 5.3.3.2). Catalysed by isopentenyl-diphosphate Delta-isomerase: 104735671, 104744358, 104763896, 104769917, 104778620, 109124511.

[Histidine biosynthesis, PRPP => histidine (module M00026, complete in this genome)]
Step 1: 5-Phospho-alpha-D-ribose 1-diphosphate <=> 1-(5-Phospho-D-ribosyl)-ATP. 1-(5-Phospho-D-ribosyl)-ATP + Diphosphate <=> ATP + 5-Phospho-alpha-D-ribose 1-diphosphate (R01071, EC 2.4.2.17). Catalysed by ATP phosphoribosyltransferase: 104743202, 104750223, 104755182, 104768100, 104787484, 109124804.
Step 2: 1-(5-Phospho-D-ribosyl)-ATP <=> Phosphoribosyl-AMP. 1-(5-Phospho-D-ribosyl)-ATP + H2O <=> Phosphoribosyl-AMP + Diphosphate (R04035, EC 3.6.1.31). Catalysed by phosphoribosyl-AMP cyclohydrolase / phosphoribosyl-ATP pyrophosphohydrolase: 104741789, 104757554, 104777221.
Step 3: Phosphoribosyl-AMP <=> 5-(5-Phospho-D-ribosylaminoformimino)-1-(5-phosphoribosyl)-imidazole-4-carboxamide. Phosphoribosyl-AMP + H2O <=> 5-(5-Phospho-D-ribosylaminoformimino)-1-(5-phosphoribosyl)-imidazole-4-carboxamide (R04037, EC 3.5.4.19). Catalysed by phosphoribosyl-AMP cyclohydrolase / phosphoribosyl-ATP pyrophosphohydrolase: 104741789, 104757554, 104777221.
Step 4: 5-(5-Phospho-D-ribosylaminoformimino)-1-(5-phosphoribosyl)-imidazole-4-carboxamide <=> N-(5'-Phospho-D-1'-ribulosylformimino)-5-amino-1-(5''-phospho-D-ribosyl)-4-imidazolecarboxamide (R04640, EC 5.3.1.16). Catalysed by phosphoribosylformimino-5-aminoimidazole carboxamide ribotide isomerase: 104782038, 104788967, 104792394.
Step 5: N-(5'-Phospho-D-1'-ribulosylformimino)-5-amino-1-(5''-phospho-D-ribosyl)-4-imidazolecarboxamide <=> D-erythro-1-(Imidazol-4-yl)glycerol 3-phosphate. N-(5'-Phospho-D-1'-ribulosylformimino)-5-amino-1-(5''-phospho-D-ribosyl)-4-imidazolecarboxamide + L-Glutamine <=> D-erythro-1-(Imidazol-4-yl)glycerol 3-phosphate + 1-(5'-Phosphoribosyl)-5-amino-4-imidazolecarboxamide + L-Glutamate (R04558, EC 4.3.2.10). Catalysed by imidazole glycerol-phosphate synthase: 104717543, 104722242, 104730701.
Step 6: D-erythro-1-(Imidazol-4-yl)glycerol 3-phosphate <=> 3-(Imidazol-4-yl)-2-oxopropyl phosphate. D-erythro-1-(Imidazol-4-yl)glycerol 3-phosphate <=> 3-(Imidazol-4-yl)-2-oxopropyl phosphate + H2O (R03457, EC 4.2.1.19). Catalysed by imidazoleglycerol-phosphate dehydratase: 104718923, 104732140, 104746695, 104766141, 104787451.
Step 7: 3-(Imidazol-4-yl)-2-oxopropyl phosphate <=> L-Histidinol phosphate. L-Histidinol phosphate + 2-Oxoglutarate <=> 3-(Imidazol-4-yl)-2-oxopropyl phosphate + L-Glutamate (R03243, EC 2.6.1.9). Catalysed by histidinol-phosphate aminotransferase: 104701854, 104712768, 104751035.
